phosalacine biosynthesis in an organism or community that the file does not name
Subsystem of gapseq_com (YunliEricHsieh/IMIC), a genome-scale metabolic model of an organism or community that the file does not name. It holds 6 reactions and 4 genes.
The model file names no subsystems; reactions are grouped by the subsystem or pathway that their identifiers have in BiGG, VMH, KEGG or MetaCyc, so a group may be only a fragment of its pathway.

1. 1-Carboxyvinyl carboxyphosphonate phosphorylmutase (decarboxylating)
   H+-c0 + Carboxyphosphonoenolpyruvate-c0 -> CO2-c0 + (Hydroxyphosphinyl)pyruvate-c0  (c 8)
   Genes: HLX50_12235

2. 1-Carboxyvinyl carboxyphosphonate phosphorylmutase (decarboxylating)
   CO2-c0 + (Hydroxyphosphinyl)pyruvate-c0 -> H+-c0 + Carboxyphosphonoenolpyruvate-c0  (c 8)
   Genes: HLX50_20110

3. 1-carboxyvinyl carboxyphosphonate phosphorylmutase
   3 H+-c0 + Carboxyphosphonoenolpyruvate-c0 -> Carboxyphosphonopyruvate-c0  (c 8)

4. carboxyphosphonopyruvate carboxy-lyase
   Carboxyphosphonopyruvate-c0 -> 2 H+-c0 + CO2-c0 + (Hydroxyphosphinyl)pyruvate-c0  (c 8)
   Genes: HLX50_00990

5. carboxyphosphonopyruvate carboxy-lyase
   2 H+-c0 + CO2-c0 + (Hydroxyphosphinyl)pyruvate-c0 -> Carboxyphosphonopyruvate-c0  (c 8)
   Genes: HLX50_02140

6. 1-carboxyvinyl carboxyphosphonate phosphorylmutase
   Carboxyphosphonopyruvate-c0 -> 3 H+-c0 + Carboxyphosphonoenolpyruvate-c0  (c 8)
   Genes: HLX50_12235